A KEGG organism pathway
Organism: Agrobacterium sp. 13-2099-1-2 (Prokaryotes > Bacteria > Alphaproteobacteria > Agrobacterium)
The steps and any description are KEGG's general ones. This genome's genes are matched to them by orthology.

## Reaction sequence 1
1. Pimeloyl-[acyl-carrier protein] => 8-Amino-7-oxononanoate. Pimeloyl-[acyl-carrier protein] + L-Alanine <=> 8-Amino-7-oxononanoate + Acyl-carrier protein + CO2 (R10124, EC 2.3.1.47). Catalysed by 8-amino-7-oxononanoate synthase: A6U84_18650.
2. New starting compound: Pimeloyl-CoA => 8-Amino-7-oxononanoate. Pimeloyl-CoA + L-Alanine <=> 8-Amino-7-oxononanoate + CoA + CO2 (R03210, EC 2.3.1.47). Catalysed by 8-amino-7-oxononanoate synthase: A6U84_18650.
3. 8-Amino-7-oxononanoate => 7,8-Diaminononanoate. S-Adenosyl-L-methionine + 8-Amino-7-oxononanoate <=> S-Adenosyl-4-methylthio-2-oxobutanoate + 7,8-Diaminononanoate (R03231, EC 2.6.1.62). Catalysed by adenosylmethionine---8-amino-7-oxononanoate aminotransferase: A6U84_18660.
4. 7,8-Diaminononanoate => Dethiobiotin. ATP + 7,8-Diaminononanoate + CO2 <=> ADP + Orthophosphate + Dethiobiotin (R03182, EC 6.3.3.3). Catalysed by dethiobiotin synthetase: bioD (A6U84_18655).
5. Dethiobiotin => Biotin. Dethiobiotin + Sulfur donor + 2 S-Adenosyl-L-methionine + 2 e- + 2 H+ <=> Biotin + 2 L-Methionine + 2 5'-Deoxyadenosine (R01078, EC 2.8.1.6). Catalysed by biotin synthase: bioB (A6U84_18645).

## Reaction sequence 2 (genes listed for only part of it)
1. Malonyl-[acyl-carrier protein] => Malonyl-[acp] methyl ester. Reaction R09543. No gene is listed for this step.
2. Malonyl-[acp] methyl ester => 3-Ketoglutaryl-[acp] methyl ester. Malonyl-[acp] methyl ester + Malonyl-[acyl-carrier protein] <=> 3-Ketoglutaryl-[acp] methyl ester + CO2 + Acyl-carrier protein (R10115, EC 2.3.1.179, 2.3.1.41). Catalysed by 3-oxoacyl-[acyl-carrier-protein] synthase I: fabB (A6U84_12705); 3-oxoacyl-[acyl-carrier-protein] synthase II: fabF (A6U84_03725), A6U84_06020, A6U84_06025, fabF (A6U84_19600).
3. 3-Ketoglutaryl-[acp] methyl ester => 3-Hydroxyglutaryl-[acp] methyl ester. 3-Ketoglutaryl-[acp] methyl ester + NADPH + H+ <=> 3-Hydroxyglutaryl-[acp] methyl ester + NADP+ (R10116, EC 1.1.1.100). Catalysed by 3-oxoacyl-[acyl-carrier protein] reductase: A6U84_03075, fabG (A6U84_03715), A6U84_13805, A6U84_20075.
4. 3-Hydroxyglutaryl-[acp] methyl ester => Enoylglutaryl-[acp] methyl ester. 3-Hydroxyglutaryl-[acp] methyl ester <=> Enoylglutaryl-[acp] methyl ester + H2O (R10117, EC 4.2.1.59). Catalysed by 3-hydroxyacyl-[acyl-carrier-protein] dehydratase: fabZ (A6U84_05075), A6U84_06030.
5. Enoylglutaryl-[acp] methyl ester => Glutaryl-[acp] methyl ester. Enoylglutaryl-[acp] methyl ester + NADPH + H+ <=> Glutaryl-[acp] methyl ester + NADP+ (R10118, EC 1.3.1.10). Catalysed by enoyl-[acyl-carrier protein] reductase I: fabI (A6U84_01905), fabI (A6U84_12700).
6. Glutaryl-[acp] methyl ester => 3-Ketopimeloyl-[acp] methyl ester. Glutaryl-[acp] methyl ester + Malonyl-[acyl-carrier protein] <=> 3-Ketopimeloyl-[acp] methyl ester + CO2 + Acyl-carrier protein (R10119, EC 2.3.1.179, 2.3.1.41). Catalysed by 3-oxoacyl-[acyl-carrier-protein] synthase I: fabB; 3-oxoacyl-[acyl-carrier-protein] synthase II: fabF, A6U84_06020, A6U84_06025.
7. 3-Ketopimeloyl-[acp] methyl ester => 3-Hydroxypimeloyl-[acp] methyl ester. 3-Ketopimeloyl-[acp] methyl ester + NADPH + H+ <=> 3-Hydroxypimeloyl-[acp] methyl ester + NADP+ (R10120, EC 1.1.1.100). Catalysed by 3-oxoacyl-[acyl-carrier protein] reductase: A6U84_03075, fabG, A6U84_13805, A6U84_20075.
8. 3-Hydroxypimeloyl-[acp] methyl ester => Enoylpimeloyl-[acp] methyl ester. 3-Hydroxypimeloyl-[acp] methyl ester <=> Enoylpimeloyl-[acp] methyl ester + H2O (R10121, EC 4.2.1.59). Catalysed by 3-hydroxyacyl-[acyl-carrier-protein] dehydratase: fabZ, A6U84_06030.
9. Enoylpimeloyl-[acp] methyl ester => Pimeloyl-[acyl-carrier protein] methyl ester. Enoylpimeloyl-[acp] methyl ester + NADPH + H+ <=> Pimeloyl-[acyl-carrier protein] methyl ester + NADP+ (R10122, EC 1.3.1.10). Catalysed by enoyl-[acyl-carrier protein] reductase I: fabI.
10. Pimeloyl-[acyl-carrier protein] methyl ester => Pimeloyl-[acyl-carrier protein]. Reaction R09725. No gene is listed for this step.

## Further reactions
8-Amino-7-(carboxyamino)nonanoate => Dethiobiotin. 8-Amino-7-(carboxyamino)nonanoate + ATP <=> Dethiobiotin + ADP + Orthophosphate (R12934, EC 6.3.3.3). Catalysed by dethiobiotin synthetase: bioD.
Biotin => Biotinyl-5'-AMP. ATP + Biotin <=> Diphosphate + Biotinyl-5'-AMP (R01074, EC 6.3.4.15). Catalysed by BirA family transcriptional regulator, biotin operon repressor / biotin---[acetyl-CoA-carboxylase] ligase: A6U84_04595.
Biotinyl-5'-AMP => Holo-[carboxylase]. Biotinyl-5'-AMP + Apo-[carboxylase] <=> AMP + Holo-[carboxylase] (R05145, EC 6.3.4.15). Catalysed by BirA family transcriptional regulator, biotin operon repressor / biotin---[acetyl-CoA-carboxylase] ligase: A6U84_04595.

This pathway is Biotin metabolism - Agrobacterium sp. 13-2099-1-2.
KEGG pathway agrz00780
Class: Metabolism > Metabolism of cofactors and vitamins

Biotin (vitamin H or vitamin B7) is the essential cofactor of biotin-dependent carboxylases, such as pyruvate carboxylase and acetyl-CoA carboxylase. Mammals cannot synthesize biotin, while in bacteria, fungi, and plants it is synthesized from pimelate thioester through different pathways. In E. coli and many organisms, pimelate thioester is derived from malonyl-ACP. The pathway starts with the methylation to malonyl-ACP methyl ester, followed by the fatty acid chain elongation cycle to form pimeloyl-ACP methyl ester, which is then demethylated to form pimeloyl-ACP. Pimeloyl-ACP is converted to biotin through the final four steps in the biotin bicyclic ring assembly, which are conserved among biotin-producing organisms. In B. subtilis, biotin is derived from pimeloyl-ACP formed by oxidative cleavage of long-chain acyl-ACPs. Some bacteria synthesize biotin from pimeloyl-CoA derived from pimelate. Biotin is covalently attached to biotin-dependent carboxylase by biotin protein ligase, also known as holocarboxylase synthase in mammals, to form an active holocarboxylase. After degradation of the biotinylated carboxylase into biocytin, it is further degraded by biotinidase to release free biotin, which is recycled in holocarboxylase synthesis. Biotin is catabolized by beta-oxidation of the valeric acid side chain or oxidation of sulfur in the heterocyclic ring.

## Modules complete in this genome
Biotin biosynthesis, pimeloyl-ACP/CoA => biotin (M00123)
